Pathway: Ascorbate and aldarate metabolism - Sinorhizobium meliloti 1021
KEGG pathway sme00053
Organism: Sinorhizobium meliloti 1021 (Prokaryotes > Bacteria > Alphaproteobacteria > Sinorhizobium)
Derived from the reference map by orthology, which does not show that the pathway is active here.
Class: Metabolism > Carbohydrate metabolism

## UDP-GlcA/GalA biosynthesis, UDP-Glc => UDP-GlcA => UDP-GalA (module M00999, complete in this genome)
1) UDP-glucose => UDP-glucuronate. UDP-glucose + H2O + 2 NAD+ <=> UDP-glucuronate + 2 NADH + 2 H+ (R00286, EC 1.1.1.22). Catalysed by UDPglucose 6-dehydrogenase: rkpK (SMc02641).
2) UDP-glucuronate <=> UDP-D-galacturonate (R01385, EC 5.1.3.6). Catalysed by UDP-glucuronate 4-epimerase: lpsL (SMc02640).

## Further reactions
- L-Gulonate <=> L-Gulono-1,4-lactone. L-Gulono-1,4-lactone + H2O <=> L-Gulonate (R02933, EC 3.1.1.17). Catalysed by gluconolactonase: SM_b20453, SMa0196.
- L-Galactose => L-Galactono-1,4-lactone. L-Galactose + NAD+ <=> L-Galactono-1,4-lactone + NADH + H+ (R07675, EC 1.1.1.122). Catalysed by D-threo-aldose 1-dehydrogenase: SMa1403, SMc02775.
- D-Glucuronolactone <=> D-Glucarate. D-Glucuronolactone + NAD+ + 2 H2O <=> D-Glucarate + NADH + H+ (R02957, EC 1.2.1.3). Catalysed by aldehyde dehydrogenase (NAD+): SM_b21301, SMa1844, puuC (SMc01971).
- D-Glucarate <=> 5-Dehydro-4-deoxy-D-glucarate. D-Glucarate <=> 5-Dehydro-4-deoxy-D-glucarate + H2O (R02752, EC 4.2.1.40). Catalysed by glucarate dehydratase: SMa0056.
- 5-Dehydro-4-deoxy-D-glucarate <=> 2,5-Dioxopentanoate. 5-Dehydro-4-deoxy-D-glucarate <=> 2,5-Dioxopentanoate + H2O + CO2 (R02279, EC 4.2.1.41). Catalysed by 5-dehydro-4-deoxyglucarate dehydratase: SMa1440.
- 2,5-Dioxopentanoate <=> 2-Oxoglutarate. 2,5-Dioxopentanoate + NADP+ + H2O <=> 2-Oxoglutarate + NADPH + H+ (R00264, EC 1.2.1.26, 1.2.1.3). Catalysed by aldehyde dehydrogenase (NAD+): SM_b21301, SMa1844, puuC; 2,5-dioxopentanoate dehydrogenase: SM_b20262.
- D-Glucarate <=> 2-Dehydro-3-deoxy-D-glucarate. D-Glucarate <=> 2-Dehydro-3-deoxy-D-glucarate + H2O (R08056, EC 4.2.1.40). Catalysed by glucarate dehydratase: SMa0056.
- D-Galacturonate => D-Galactaro-1,5-lactone. D-Galacturonate + NAD+ <=> D-Galactaro-1,5-lactone + NADH + H+ (R10841, EC 1.1.1.203). Catalysed by uronate dehydrogenase: SMc04145.
- L-Arabinonate <=> 2-Dehydro-3-deoxy-L-arabinonate. L-Arabinonate <=> 2-Dehydro-3-deoxy-L-arabinonate + H2O (R02522, EC 4.2.1.25). Catalysed by L-arabonate dehydrase: araF (SM_b20890).
- 3-Dehydro-L-gulonate => 3-Dehydro-L-gulonate 6-phosphate. 3-Dehydro-L-gulonate + ATP <=> 3-Dehydro-L-gulonate 6-phosphate + ADP (R07127, EC 2.7.1.53). Catalysed by L-xylulokinase: lyx (SM_b20497).

## Compounds on the reference map, across all species
Pyruvate; 2-Oxoglutarate; UDP-glucose; Ascorbate; GDP-mannose; myo-Inositol; UDP-glucuronate; D-Glucuronate; D-Arabinose; D-Xylulose 5-phosphate; L-Arabinose; D-Galacturonate; 2,5-Dioxopentanoate; L-Arabinonate; D-Tagaturonate; UDP-D-galacturonate; 3-Dehydro-L-gulonate; D-Arabinono-1,4-lactone; 5-Dehydro-4-deoxy-D-glucarate; 2-Dehydro-3-deoxy-L-arabinonate; L-Gulonate; D-Glucarate; D-Arabinonate; D-Galactarate; L-Gulono-1,4-lactone; Monodehydroascorbate; L-Ribulose 5-phosphate; L-Arabinono-1,4-lactone; L-Galactono-1,4-lactone; 2-Hydroxy-3-oxopropanoate; Threonate; L-Galactose; GDP-L-galactose; D-Glucuronolactone; beta-D-Glucuronoside; 3-Dehydro-L-threonate; L-xylo-Hexulonolactone; L-Xylulose 5-phosphate; 2-Dehydro-3-deoxy-D-xylonate; 2-Dehydro-3-deoxy-D-glucarate; 1-Phospho-alpha-D-galacturonate; (4R,5S)-4,5,6-Trihydroxy-2,3-dioxohexanoate; D-Glucuronate 1-phosphate; L-Xylonate; L-Lyxonate; Dehydroascorbate; Dehydro-D-arabinono-1,4-lactone; 3-Dehydro-L-gulonate 6-phosphate; L-Gulose; L-Gulose 1-phosphate; GDP-L-gulose; beta-L-Galactose 1-phosphate; L-Galactonate; L-Ascorbate 6-phosphate; D-Galactaro-1,5-lactone; D-Galactaro-1,4-lactone; L-Galactono-1,5-lactone

## Modules complete in this genome
- UDP-GlcA/GalA biosynthesis, UDP-Glc => UDP-GlcA => UDP-GalA (M00999)

## Related pathways
- Citrate cycle (TCA cycle); Pentose and glucuronate interconversions; Fructose and mannose metabolism; Amino sugar and nucleotide sugar metabolism; Glyoxylate and dicarboxylate metabolism
